Transport reactions in Homo sapiens (part 11 of 21)
Subsystem of Generic genome-scale metabolic model of Homo sapiens (QuantitativeBiology/ai-hackathon-humangem), a genome-scale metabolic model of Homo sapiens. It holds 4018 reactions and 538 genes.

reaction | equation | compartment | EC | gene rule | PMID
Ser/Thr Transport (from Golgi to Lysosome) | Protein-Linked Serine Or Threonine Residue (O-Glycosylation Site) [Golgi apparatus] <-> Protein-Linked Serine Or Threonine Residue (O-Glycosylation Site) [lysosome] | several | - | - | 10811962, 11161786
transport of chenodeoxycholoyl-CoA (cytosol to peroxisome) | chenodeoxycholoyl-CoA [cytosol] <-> chenodeoxycholoyl-CoA [peroxisome] | several | - | - | 10884298, 6469982
transport of chenodeoxycholoyl-CoA (cytosol to endoplasmic reticulum) | chenodeoxycholoyl-CoA [cytosol] <-> chenodeoxycholoyl-CoA [endoplasmic reticulum] | several | - | - | 10884298, 6469982
Bile Acid Intracellular Transport | taurochenodeoxycholate [extracellular] <-> taurochenodeoxycholate [cytosol] | several | 4.2.1.17 | - | -
Bile Acid Intracellular Transport | taurochenodeoxycholate [peroxisome] <-> taurochenodeoxycholate [cytosol] | several | - | - | -
transport of 5beta-cholestan-3alpha,7alpha,12alpha,24... (cytosol to mitochondria) | 5beta-cholestan-3alpha,7alpha,12alpha,24(S)-tetrol [cytosol] -> 5beta-cholestan-3alpha,7alpha,12alpha,24(S)-tetrol [mitochondria] | several | - | - | 12543708
transport of 5beta-cholestan-3alpha,7alpha,24(S)-triol (cytosol to mitochondria) | 5beta-cholestan-3alpha,7alpha,24(S)-triol [cytosol] -> 5beta-cholestan-3alpha,7alpha,24(S)-triol [mitochondria] | several | - | - | 12543708
transport of tetraHCA (cytosol to mitochondria) | tetraHCA [mitochondria] -> tetraHCA [cytosol] | several | - | - | 12543708
transport of 3,7,24THCA (cytosol to mitochondria) | 3,7,24THCA [mitochondria] -> 3,7,24THCA [cytosol] | several | - | - | 12543708
transport of 25(R)TetraHCA-CoA (cytosol to peroxisome) | 25(R)TetraHCA-CoA [cytosol] -> 25(R)TetraHCA-CoA [peroxisome] | several | - | - | 12543708
transport of 3,7,24THCA-CoA (cytosol to peroxisome) | 3,7,24THCA-CoA [cytosol] -> 3,7,24THCA-CoA [peroxisome] | several | - | - | 12543708
transport of 27-hydroxycholesterol (cytosol to mitochondria) | 26-hydroxycholesterol [cytosol] <-> 26-hydroxycholesterol [mitochondria] | several | - | - | -
27 Hydroxy Cholesterol Transport | 26-hydroxycholesterol [endoplasmic reticulum] <-> 26-hydroxycholesterol [mitochondria] | several | - | - | -
transport of 5beta-cholestane-3alpha,7alpha,12alpha,2... (cytosol to mitochondria) | 5beta-cholestane-3alpha,7alpha,12alpha,26-tetrol [cytosol] <-> 5beta-cholestane-3alpha,7alpha,12alpha,26-tetrol [mitochondria] | several | - | - | 12543708
transport of 5beta-cholestane-3alpha,7alpha,26-triol (cytosol to mitochondria) | 5beta-cholestane-3alpha,7alpha,26-triol [cytosol] -> 5beta-cholestane-3alpha,7alpha,26-triol [mitochondria] | several | - | - | 12543708
Thiamine Triphosphate Transport in via Anion Antiport | 3 H2O [extracellular] + thiamin-PPP [cytosol] -> 3 H2O [cytosol] + thiamin-PPP [extracellular] | several | - | SLC19A1 | 10542220, 14770311
Fatty Acid Intracellular Transport | (5Z,8Z,11Z,14Z,17Z)-eicosapentaenoyl-CoA [cytosol] <-> (5Z,8Z,11Z,14Z,17Z)-eicosapentaenoyl-CoA [peroxisome] | several | - | - | -
transport of 5beta-cholestan-3alpha,7alpha,1... (cytosol to endoplasmic reticulum) | 5beta-cholestan-3alpha,7alpha,12alpha-triol [cytosol] <-> 5beta-cholestan-3alpha,7alpha,12alpha-triol [endoplasmic reticulum] | several | - | - | -
Lipid, Flip-Flop Intracellular Transport | 5beta-cholestane-3alpha,7alpha-diol [cytosol] <-> 5beta-cholestane-3alpha,7alpha-diol [endoplasmic reticulum] | several | - | - | 12840657
Lipid, Flip-Flop Intracellular Transport | 7alpha,12alpha-dihydroxycholest-4-en-3-one [mitochondria] <-> 7alpha,12alpha-dihydroxycholest-4-en-3-one [endoplasmic reticulum] | several | - | - | 12840657
transport of 7alpha,12alpha-dihydroxycholest-4-en-3-one (cytosol to endoplasmic reticulum) | 7alpha,12alpha-dihydroxycholest-4-en-3-one [endoplasmic reticulum] + ATP [endoplasmic reticulum] + H2O [endoplasmic reticulum] -> 7alpha,12alpha-dihydroxycholest-4-en-3-one [cytosol] + ADP [endoplasmic reticulum] + H+ [endoplasmic reticulum] + Pi [endoplasmic reticulum] | several | - | - | 12543708
transport of 7alpha,12alpha-dihydroxycholest-4-en-3-one (cytosol to endoplasmic reticulum) | 7alpha,12alpha-dihydroxycholest-4-en-3-one [cytosol] <-> 7alpha,12alpha-dihydroxycholest-4-en-3-one [endoplasmic reticulum] | several | - | - | 12543708
Transport of 7Alpha, 12Alpha-Dihydroxycholest-4-En-3-One, Active Transport | 7alpha,12alpha-dihydroxycholest-4-en-3-one [cytosol] + ATP [cytosol] + H2O [cytosol] -> 7alpha,12alpha-dihydroxycholest-4-en-3-one [extracellular] + ADP [cytosol] + H+ [cytosol] + Pi [cytosol] | several | - | ABCB11 or ABCC3 or ABCC11 | 19498215
Cholesterol Ester Transporter | cholesterol-ester pool [extracellular] <-> cholesterol-ester pool [cytosol] | several | - | - | 12840657
Cholesterol Ester Transporter | Cholesterol Ester [extracellular] <-> Cholesterol Ester [cytosol] | several | - | - | 12840657
24 Trihydroxy Cholesterol Transport | cholest-5-ene-3beta,7alpha,24(S)-triol [endoplasmic reticulum] <-> cholest-5-ene-3beta,7alpha,24(S)-triol [cytosol] | several | 6.2.1.7 | - | -
24 Trihydroxy Cholesterol Transport | cholest-5-ene-3beta,7alpha,24(S)-triol [cytosol] <-> cholest-5-ene-3beta,7alpha,24(S)-triol [extracellular] | several | 6.2.1.7 | - | -
25 Trihydroxy Cholesterol Transport | cholest-5-ene-3beta,7alpha,25-triol [endoplasmic reticulum] <-> cholest-5-ene-3beta,7alpha,25-triol [cytosol] | several | 6.2.1.7 | - | -
25 Trihydroxy Cholesterol Transport | cholest-5-ene-3beta,7alpha,25-triol [cytosol] <-> cholest-5-ene-3beta,7alpha,25-triol [extracellular] | several | 6.2.1.7 | - | -
transport of chenodiol (cytosol to endoplasmic reticulum) | chenodiol [cytosol] <-> chenodiol [endoplasmic reticulum] | several | - | - | 15975683
transport of taurocholate (cytosol to extracellular) | Na+ [extracellular] + taurocholate [extracellular] -> Na+ [cytosol] + taurocholate [cytosol] | several | - | SLC10A1 | 6469982
27 Trihydroxy Cholesterol Transport | cholest-5-ene-3beta,7alpha,27-triol [endoplasmic reticulum] <-> cholest-5-ene-3beta,7alpha,27-triol [cytosol] | several | - | - | -
27 Trihydroxy Cholesterol Transport | cholest-5-ene-3beta,7alpha,27-triol [cytosol] <-> cholest-5-ene-3beta,7alpha,27-triol [extracellular] | several | - | - | -
transport of cholesterol-STAR (cytosol to mitochondria) | cholesterol-STAR [cytosol] <-> cholesterol-STAR [mitochondria] | several | - | - | -
transport of isocaproic-aldehyde (cytosol to mitochondria) | isocaproic-aldehyde [mitochondria] -> isocaproic-aldehyde [cytosol] | several | - | - | -
4-Methylpentanal Transport, Endoplasmatic Reticulum | isocaproic-aldehyde [cytosol] <-> isocaproic-aldehyde [endoplasmic reticulum] | several | - | - | 8428987
transport of isocaproic-aldehyde (cytosol to extracellular) | isocaproic-aldehyde [cytosol] <-> isocaproic-aldehyde [extracellular] | several | - | - | -
transport of pregnenolone (cytosol to mitochondria) | pregnenolone [cytosol] <-> pregnenolone [mitochondria] | several | - | - | -
transport of pregnenolone (cytosol to endoplasmic reticulum) | pregnenolone [cytosol] <-> pregnenolone [endoplasmic reticulum] | several | - | - | -
transport of 11-deoxycortisol (cytosol to mitochondria) | 11-deoxycortisol [cytosol] -> 11-deoxycortisol [mitochondria] | several | - | - | 15583024
transport of cortisol (cytosol to mitochondria) | cortisol [cytosol] <-> cortisol [mitochondria] | several | - | - | -
transport of cortisol (cytosol to endoplasmic reticulum) | cortisol [cytosol] <-> cortisol [endoplasmic reticulum] | several | - | - | -
transport of 11-deoxycorticosterone (cytosol to mitochondria) | 11-deoxycorticosterone [cytosol] -> 11-deoxycorticosterone [mitochondria] | several | - | - | 15583024
transport of aldosterone (cytosol to mitochondria) | aldosterone [mitochondria] -> aldosterone [cytosol] | several | - | - | -
transport of aldosterone (cytosol to extracellular) | aldosterone [cytosol] <-> aldosterone [extracellular] | several | - | - | -
transport of estrone (cytosol to endoplasmic reticulum) | estrone [cytosol] <-> estrone [endoplasmic reticulum] | several | - | - | -
transport of estrone (cytosol to lysosome) | estrone [cytosol] <-> estrone [lysosome] | several | - | - | -
transport of estrone-2,3-quinone (cytosol to mitochondria) | estrone-2,3-quinone [cytosol] <-> estrone-2,3-quinone [mitochondria] | several | - | - | -
transport of estrone-2,3-quinone (cytosol to endoplasmic reticulum) | estrone-2,3-quinone [cytosol] <-> estrone-2,3-quinone [endoplasmic reticulum] | several | - | - | -
transport of estrone-2,3-quinone (cytosol to peroxisome) | estrone-2,3-quinone [cytosol] <-> estrone-2,3-quinone [peroxisome] | several | - | - | -
transport of estrone-3,4-quinone (cytosol to mitochondria) | estrone-3,4-quinone [cytosol] <-> estrone-3,4-quinone [mitochondria] | several | - | - | -
transport of estrone-3,4-quinone (cytosol to endoplasmic reticulum) | estrone-3,4-quinone [cytosol] <-> estrone-3,4-quinone [endoplasmic reticulum] | several | - | - | -
transport of estrone-3,4-quinone (cytosol to peroxisome) | estrone-3,4-quinone [cytosol] <-> estrone-3,4-quinone [peroxisome] | several | - | - | -
transport of 4-hydroxy-17beta-estradiol (cytosol to lysosome) | 4-hydroxy-17beta-estradiol [cytosol] <-> 4-hydroxy-17beta-estradiol [lysosome] | several | - | - | -
transport of 17beta-estradiol-3,4-semiquinone (cytosol to lysosome) | 17beta-estradiol-3,4-semiquinone [cytosol] <-> 17beta-estradiol-3,4-semiquinone [lysosome] | several | - | - | -
transport of 17beta-estradiol-3,4-quinone (cytosol to endoplasmic reticulum) | 17beta-estradiol-3,4-quinone [cytosol] <-> 17beta-estradiol-3,4-quinone [endoplasmic reticulum] | several | - | - | -
transport of 17beta-estradiol-3,4-quinone (cytosol to peroxisome) | 17beta-estradiol-3,4-quinone [cytosol] <-> 17beta-estradiol-3,4-quinone [peroxisome] | several | - | - | -
transport of 17beta-estradiol-3,4-quinone (cytosol to mitochondria) | 17beta-estradiol-3,4-quinone [cytosol] + H+ [inner mitochondria] -> 17beta-estradiol-3,4-quinone [mitochondria] + H+ [mitochondria] | several | - | - | -
transport of 17beta-estradiol-2,3-semiquinone (cytosol to lysosome) | 17beta-estradiol-2,3-semiquinone [cytosol] <-> 17beta-estradiol-2,3-semiquinone [lysosome] | several | - | - | -
transport of 17beta-estradiol-2,3-quinone (cytosol to endoplasmic reticulum) | 17beta-estradiol-2,3-quinone [cytosol] <-> 17beta-estradiol-2,3-quinone [endoplasmic reticulum] | several | - | - | -
transport of 17beta-estradiol-2,3-quinone (cytosol to peroxisome) | 17beta-estradiol-2,3-quinone [cytosol] <-> 17beta-estradiol-2,3-quinone [peroxisome] | several | - | - | -
transport of 17beta-estradiol-2,3-quinone (cytosol to mitochondria) | 17beta-estradiol-2,3-quinone [cytosol] <-> 17beta-estradiol-2,3-quinone [mitochondria] | several | - | - | -
transport of acetone (mitochondria to cytosol) | acetone [mitochondria] <-> acetone [cytosol] | several | - | - | -
transport of acetone (cytosol to extracellular) | acetone [extracellular] <-> acetone [cytosol] | several | - | - | -
Transport Reaction | arachidonate [lysosome] -> arachidonate [endoplasmic reticulum] | several | - | - | 11023036, 12739169, 12856180, 12883891, 1554704, 18021224, 4553030, 793184, 8725559, 8781017
Transport Reaction | palmitate [lysosome] -> palmitate [endoplasmic reticulum] | several | - | - | 11023036, 12739169, 12856180, 12883891, 1554704, 18021224, 4553030, 793184, 8725559, 8781017
transport of stearidonic acid (lysosome to endoplasmic reticulum) | stearidonic acid [lysosome] -> stearidonic acid [endoplasmic reticulum] | several | - | SLC27A5 | 11023036, 12739169, 12856180, 12883891, 1554704, 18021224, 4553030, 793184, 8725559, 8781017
Vesicular Transport | linoleate [lysosome] -> linoleate [endoplasmic reticulum] | several | - | - | 11023036, 12739169, 12856180, 12883891, 1554704, 18021224, 4553030, 793184, 8725559, 8781017
Postulated Transport Reaction | lanosterol [endoplasmic reticulum] -> lanosterol [peroxisome] | several | - | - | 11023036, 12739169, 12856180, 12883891, 1554704, 18021224, 4553030, 793184, 8725559, 8781017
Postulated Transport Reaction | choloyl-CoA [endoplasmic reticulum] <-> choloyl-CoA [cytosol] | several | - | - | 10884298, 6469982
Postulated Transport Reaction | 3alpha,7alpha-dihydroxy-5beta-cholest-24-enoyl-CoA [mitochondria] <-> 3alpha,7alpha-dihydroxy-5beta-cholest-24-enoyl-CoA [cytosol] | several | - | - | 10884298, 6469982
Vesicular Transport | gamma-linolenate [lysosome] -> gamma-linolenate [endoplasmic reticulum] | several | 3.1.1.13 | - | 11023036, 12739169, 12856180, 12883891, 1554704, 18021224, 4553030, 793184, 8725559, 8781017
Vesicular Transport | oleate [lysosome] -> oleate [endoplasmic reticulum] | several | 3.1.1.13 | - | 11023036, 12739169, 12856180, 12883891, 1554704, 18021224, 4553030, 793184, 8725559, 8781017
Vesicular Transport | palmitolate [lysosome] -> palmitolate [endoplasmic reticulum] | several | 3.1.1.13 | - | 11023036, 12739169, 12856180, 12883891, 1554704, 18021224, 4553030, 793184, 8725559, 8781017
Vesicular Transport | linolenate [lysosome] -> linolenate [endoplasmic reticulum] | several | - | - | 11023036, 12739169, 12856180, 12883891, 1554704, 18021224, 4553030, 793184, 8725559, 8781017
Vesicular Transport | dihomo-gamma-linolenate [lysosome] -> dihomo-gamma-linolenate [endoplasmic reticulum] | several | - | - | 11023036, 12739169, 12856180, 12883891, 1554704, 18021224, 4553030, 793184, 8725559, 8781017
transport of formaldehyde (cytosol to extracellular) | formaldehyde [extracellular] <-> formaldehyde [cytosol] | several | - | - | -
transport of formaldehyde (cytosol to peroxisome) | formaldehyde [cytosol] <-> formaldehyde [peroxisome] | several | - | - | -
transport of formaldehyde (cytosol to lysosome) | formaldehyde [cytosol] <-> formaldehyde [lysosome] | several | - | - | -
transport of formaldehyde (cytosol to mitochondria) | formaldehyde [cytosol] <-> formaldehyde [mitochondria] | several | - | - | -
Facilitated Diffusion | Pi [cytosol] -> Pi [extracellular] | several | 4.2.1.1 | XPR1 | 10938543, 11493685, 12713833, 12747791, 14640555, 17259996, 17504134, 17826101, 7011879, 7672338
Active Transport | thioredoxin [cytosol] -> thioredoxin [mitochondria] | several | 3.4.19.9 | - | 12930836, 16288981, 911815
Postulated Transport Reaction | palmitoleoyl-CoA [cytosol] <-> palmitoleoyl-CoA [mitochondria] | several | 2.3.1.86 | - | -
Utilized Transport | GSH [cytosol] -> GSH [extracellular] | several | 1.8.1.9 | - | 15845416
ATP-Binding Cassette (ABC) Tcdb:3.A.1.211.1 | ATP [cytosol] + H2O [cytosol] + Gm4-Pool [cytosol] -> ADP [cytosol] + H+ [cytosol] + Pi [cytosol] + Gm4-Pool [extracellular] | several | 1.3.1.27 | ABCA1 | 16858612
transport of (6Z,9Z,12Z,15Z,18Z)-tetracosapentaenoyl-CoA (cytosol to peroxisome) | (6Z,9Z,12Z,15Z,18Z)-tetracosapentaenoyl-CoA [cytosol] <-> (6Z,9Z,12Z,15Z,18Z)-tetracosapentaenoyl-CoA [peroxisome] | several | - | ABCD1 | -
transport of (4Z,7Z,10Z,13Z,16Z)-docosapentaenoyl-CoA (cytosol to peroxisome) | (4Z,7Z,10Z,13Z,16Z)-docosapentaenoyl-CoA [cytosol] <-> (4Z,7Z,10Z,13Z,16Z)-docosapentaenoyl-CoA [peroxisome] | several | - | - | -
Utilized Transport | gamma-linolenoyl-CoA [cytosol] <-> gamma-linolenoyl-CoA [endoplasmic reticulum] | several | - | - | 10049700, 10574970, 11389679, 11557028, 11564694, 12824232, 12930836, 14574404, 16288981, 911815
Utilized Transport | dihomo-gamma-linolenoyl-CoA [cytosol] <-> dihomo-gamma-linolenoyl-CoA [endoplasmic reticulum] | several | - | - | 10049700, 10574970, 11389679, 11557028, 11564694, 12824232, 12930836, 14574404, 16288981, 911815
transport of (6Z,9Z,12Z,15Z,18Z,21Z)... (cytosol to peroxisome) | (6Z,9Z,12Z,15Z,18Z,21Z)-tetracosahexaenoyl-CoA [cytosol] <-> (6Z,9Z,12Z,15Z,18Z,21Z)-tetracosahexaenoyl-CoA [peroxisome] | several | - | ABCD1 | -
transport of (4Z,7Z,10Z,13Z,16Z,19Z)-docosahexaenoyl-CoA (cytosol to peroxisome) | (4Z,7Z,10Z,13Z,16Z,19Z)-docosahexaenoyl-CoA [cytosol] <-> (4Z,7Z,10Z,13Z,16Z,19Z)-docosahexaenoyl-CoA [peroxisome] | several | - | - | -
transport of 5-oxo-EPE (cytosol to peroxisome) | 5-oxo-EPE [cytosol] <-> 5-oxo-EPE [peroxisome] | several | - | - | -
transport of leukotriene B5 (cytosol to endoplasmic reticulum) | leukotriene B5 [cytosol] <-> leukotriene B5 [endoplasmic reticulum] | several | - | - | -
transport of propanoyl-CoA (cytosol to peroxisome) | ATP [cytosol] + H2O [cytosol] + propanoyl-CoA [cytosol] -> ADP [cytosol] + H+ [cytosol] + Pi [cytosol] + propanoyl-CoA [peroxisome] | several | - | IDH3G or PDZD4 or ABCD1 or BCAP31 | 18619829
transport of propanoyl-CoA (cytosol to peroxisome) | propanoyl-CoA [cytosol] <-> propanoyl-CoA [peroxisome] | several | - | - | -
transport of (13Z)-eicosenoyl-CoA (cytosol to peroxisome) | (13Z)-eicosenoyl-CoA [cytosol] + ATP [cytosol] + H2O [cytosol] -> (13Z)-eicosenoyl-CoA [peroxisome] + ADP [cytosol] + H+ [cytosol] + Pi [cytosol] | several | - | IDH3G or PDZD4 or ABCD1 or PNCK or BCAP31 | 18619829
transport of tricosanoyl-CoA (cytosol to peroxisome) | tricosanoyl-CoA [cytosol] <-> tricosanoyl-CoA [peroxisome] | several | - | ABCD1 | -
transport of (15Z)-tetracosenoyl-CoA (cytosol to peroxisome) | (15Z)-tetracosenoyl-CoA [cytosol] -> (15Z)-tetracosenoyl-CoA [peroxisome] | several | - | ABCD1 | -
transport of 12,15,18,21-tetracosatetraenoyl-CoA (cytosol to peroxisome) | 12,15,18,21-tetracosatetraenoyl-CoA [cytosol] <-> 12,15,18,21-tetracosatetraenoyl-CoA [peroxisome] | several | - | ABCD1 | -
transport of hexacosanoyl-CoA (cytosol to peroxisome) | hexacosanoyl-CoA [cytosol] <-> hexacosanoyl-CoA [peroxisome] | several | - | ABCD1 | 18757502
transport of hexacosenoyl-CoA (cytosol to peroxisome) | hexacosenoyl-CoA [cytosol] -> hexacosenoyl-CoA [peroxisome] | several | - | ABCD1 | -
transport of (9Z,12Z,15Z,18Z,21Z)... (cytosol to peroxisome) | (9Z,12Z,15Z,18Z,21Z)-tetracosapentaenoyl-CoA [cytosol] <-> (9Z,12Z,15Z,18Z,21Z)-tetracosapentaenoyl-CoA [peroxisome] | several | - | ABCD1 | -
transport of (9Z,12Z,15Z,18Z)-tetracosatetraenoyl-CoA (cytosol to peroxisome) | (9Z,12Z,15Z,18Z)-tetracosatetraenoyl-CoA [cytosol] <-> (9Z,12Z,15Z,18Z)-tetracosatetraenoyl-CoA [peroxisome] | several | - | ABCD1 | -
transport of acetyl-CoA (cytosol to peroxisome) | acetyl-CoA [cytosol] <-> acetyl-CoA [peroxisome] | several | - | - | -
transport of ADP and AMP (cytosol to peroxisome) | ADP [cytosol] + AMP [peroxisome] <-> ADP [peroxisome] + AMP [cytosol] | several | - | SLC25A17 | 12445829, 16756494, 22185573
transport of 4(R),8-dimethyl-nonanoyl-CoA (cytosol to peroxisome) | 4(R),8-dimethyl-nonanoyl-CoA [cytosol] <-> 4(R),8-dimethyl-nonanoyl-CoA [peroxisome] | several | 1.5.1.10 | SCP2 | 1703300
transport of 2-methyl-3-oxopropanoate (cytosol to mitochondria) | 2-methyl-3-oxopropanoate [cytosol] <-> 2-methyl-3-oxopropanoate [mitochondria] | several | - | - | -
transport of methylmalonate (cytosol to mitochondria) | methylmalonate [cytosol] <-> methylmalonate [mitochondria] | several | - | - | -
transport of L-glutamate 5-semialdehyde (cytosol to mitochondria) | L-glutamate 5-semialdehyde [cytosol] <-> L-glutamate 5-semialdehyde [mitochondria] | several | - | - | -
transport of sarcosine (cytosol to peroxisome) | sarcosine [cytosol] <-> sarcosine [peroxisome] | several | - | PXMP2 | 19352492
transport of D-lactate (cytosol to extracellular) | D-lactate [extracellular] + H+ [extracellular] -> D-lactate [cytosol] + H+ [cytosol] | several | - | SLC16A8 or SLC16A6 or SLC16A7 or SLC16A3 or SLC16A1 or SLC16A4 or SLC16A5 | -
transport of D-lactate (cytosol to mitochondria) | D-lactate [cytosol] + H+ [cytosol] <-> D-lactate [mitochondria] + H+ [mitochondria] | several | - | SLC16A1 | -
transport of H2O2 (cytosol to mitochondria) | H2O2 [cytosol] <-> H2O2 [mitochondria] | several | - | AQP8 | 22910329
transport of H2O2 (cytosol to peroxisome) | H2O2 [cytosol] <-> H2O2 [peroxisome] | several | - | - | 31129117, 31672544
transport of 6-phospho-D-gluconate (cytosol to endoplasmic reticulum) | 6-phospho-D-gluconate [cytosol] <-> 6-phospho-D-gluconate [endoplasmic reticulum] | several | - | - | -
transport of aminoacetone (cytosol to mitochondria) | aminoacetone [mitochondria] -> aminoacetone [cytosol] | several | - | - | -
Assumed Passive Diffusion into Extracellular Space | aminoacetone [extracellular] <-> aminoacetone [cytosol] | several | - | - | -
transport of O2- (cytosol to extracellular) | O2- [cytosol] <-> O2- [extracellular] | several | - | - | -
ATP phosphohydrolase | ATP + H2O -> ADP + H+ + Pi | cytosol | - | - | -
transport of chitobiose (extracellular to lysosome) | chitobiose [extracellular] -> chitobiose [lysosome] | several | - | - | 17267599
transport of pyridoxal (cytosol to extracellular) | pyridoxal [cytosol] <-> pyridoxal [extracellular] | several | - | - | 14977409, 4469603
transport of pyridoxal-phosphate (cytosol to extracellular) | pyridoxal-phosphate [cytosol] <-> pyridoxal-phosphate [extracellular] | several | - | - | 14977409
transport of xanthurenate (cytosol to extracellular) | xanthurenate [cytosol] <-> xanthurenate [extracellular] | several | - | - | 18124509, 6027578
transport of nicotinamide D-ribonucleotide (cytosol to mitochondria) | nicotinamide D-ribonucleotide [cytosol] <-> nicotinamide D-ribonucleotide [mitochondria] | several | - | - | -
NADPH:NAD+ oxidoreductase | H+ [inner mitochondria] + NADH [mitochondria] + NADP+ [mitochondria] -> H+ [mitochondria] + NAD+ [mitochondria] + NADPH [mitochondria] | several | 1.6.1.1, 7.1.1.1 | NNT | 10216162, 12223207
transport of deamido-NAD (cytosol to nucleus) | deamido-NAD [cytosol] <-> deamido-NAD [nucleus] | several | - | - | -
transport of NH3 (cytosol to nucleus) | NH3 [cytosol] <-> NH3 [nucleus] | several | - | - | -
transport of D-glucitol (cytosol to extracellular) | D-glucitol [cytosol] <-> D-glucitol [extracellular] | several | - | ARCN1 or COPE or COPG2 or COPG1 | -
transport of D-glucitol (cytosol to Golgi apparatus) | D-glucitol [cytosol] <-> D-glucitol [Golgi apparatus] | several | - | ARCN1 or COPE or COPG2 or COPG1 | -
transport of D-glucitol (cytosol to lysosome) | D-glucitol [cytosol] <-> D-glucitol [lysosome] | several | - | ARCN1 or COPE or COPG2 or COPG1 | -
transport of methylimidazoleacetic acid (cytosol to extracellular) | methylimidazoleacetic acid [cytosol] <-> methylimidazoleacetic acid [extracellular] | several | - | - | -
transport of hydroxypyruvate (cytosol to peroxisome) | hydroxypyruvate [cytosol] <-> hydroxypyruvate [peroxisome] | several | - | PXMP2 | 19352492
transport of CMP-N-acetylneuraminate (cytosol to nucleus) | CMP-N-acetylneuraminate [cytosol] <-> CMP-N-acetylneuraminate [nucleus] | several | - | - | -
transport of 4alpha-hydroxytetrahydrobiopterin (cytosol to nucleus) | 4alpha-hydroxytetrahydrobiopterin [cytosol] <-> 4alpha-hydroxytetrahydrobiopterin [nucleus] | several | - | - | -
Transport of Acetylcarnitine from Peroxisomes to Cytosol | O-acetylcarnitine [peroxisome] <-> O-acetylcarnitine [cytosol] | several | - | SLC25A20 | 10486279, 11257506
O-Acetylcarnintine Transport into Mitochondria via Diffusion | O-acetylcarnitine [cytosol] <-> O-acetylcarnitine [mitochondria] | several | 3.1.3.2 | SLC25A20 | 14598172, 977593
Transport of O-Acetylcarnitine | Na+ [cytosol] + O-acetylcarnitine [cytosol] <-> Na+ [extracellular] + O-acetylcarnitine [extracellular] | several | - | SLC22A5 | -
Transport of Acetyl Carnitine | O-acetylcarnitine [extracellular] <-> O-acetylcarnitine [cytosol] | several | - | - | -
transport of phenylacetaldehyde (cytosol to mitochondria) | H+ [inner mitochondria] + phenylacetaldehyde [cytosol] -> H+ [mitochondria] + phenylacetaldehyde [mitochondria] | several | - | - | -
Intracellular Transport of Pacald | phenylacetaldehyde [cytosol] <-> phenylacetaldehyde [mitochondria] | several | - | - | -
transport of pantetheine (cytosol to mitochondria) | pantetheine [cytosol] <-> pantetheine [mitochondria] | several | - | - | -
transport of N-pantothenoylcysteine (cytosol to mitochondria) | N-pantothenoylcysteine [cytosol] <-> N-pantothenoylcysteine [mitochondria] | several | - | - | -
transport of protoporphyrinogen IX (cytosol to mitochondria) | protoporphyrinogen IX [cytosol] -> protoporphyrinogen IX [mitochondria] | several | - | - | -
transport of protoporphyrin (cytosol to mitochondria) | protoporphyrin [cytosol] <-> protoporphyrin [mitochondria] | several | - | - | -
transport of heme (cytosol to mitochondria) | heme [cytosol] <-> heme [mitochondria] | several | - | - | 17785948
Transport of Dimethylnonanoylcarnitine from Peroxisomes to Cytosol | 4,8-dimethylnonanoylcarnitine [peroxisome] <-> 4,8-dimethylnonanoylcarnitine [cytosol] | several | - | SLC25A20 | 11001805, 10486279, 11257506
Transport of Docosapentenoylcoa into Peroxisomes | (4Z,7Z,10Z,13Z,16Z)-docosapentaenoyl-CoA [cytosol] + ATP [cytosol] + H2O [cytosol] -> (4Z,7Z,10Z,13Z,16Z)-docosapentaenoyl-CoA [peroxisome] + ADP [cytosol] + H+ [cytosol] + Pi [cytosol] | several | - | ABCD1 and ABCD2 | 18854420
Transport of 13-Docosenoylcoa into Peroxisomes | ATP [cytosol] + H2O [cytosol] + 13-docosenoyl-CoA [cytosol] -> ADP [cytosol] + H+ [cytosol] + Pi [cytosol] + 13-docosenoyl-CoA [peroxisome] | several | - | ABCD1 and ABCD2 | 18854420
Transport of Behenoylcoa into Peroxisomes | ATP [cytosol] + docosanoyl-CoA [cytosol] + H2O [cytosol] -> ADP [cytosol] + docosanoyl-CoA [peroxisome] + H+ [cytosol] + Pi [cytosol] | several | - | ABCD1 and ABCD2 | 18854420
transport of AMP and ATP (cytosol to endoplasmic reticulum) | AMP [cytosol] + ATP [endoplasmic reticulum] <-> AMP [endoplasmic reticulum] + ATP [cytosol] | several | - | - | 14598172, 18406340, 9759482
transport of adenine (cytosol to extracellular) | adenine [cytosol] <-> adenine [extracellular] | several | - | SLC29A2 | 12838422, 168203, 3728675, 8438778, 12006583, 14747464, 16595656, 17187757, 17279066, 6778226, 7479738, 7419607, 1260500
transport of dUMP (cytosol to mitochondria) | dUMP [mitochondria] -> dUMP [cytosol] | several | - | - | 12657464, 14519855, 16194150
transport of dUMP (cytosol to nucleus) | dUMP [cytosol] <-> dUMP [nucleus] | several | - | - | -
MAR20151 | CTP [cytosol] + dUMP [mitochondria] <-> CTP [mitochondria] + dUMP [cytosol] | several | - | SLC25A36 | 25320081
MAR20132 | CDP [mitochondria] + CTP [cytosol] <-> CDP [cytosol] + CTP [mitochondria] | several | - | SLC25A36 | 25320081
MAR20152 | CDP [cytosol] + UTP [mitochondria] <-> CDP [mitochondria] + UTP [cytosol] | several | - | SLC25A33 | 25320081
transport of UTP (cytosol to extracellular) | UTP [cytosol] <-> UTP [extracellular] | several | - | - | 179827, 9305892
transport of UTP (cytosol to nucleus) | UTP [cytosol] <-> UTP [nucleus] | several | - | - | -
MAR20146 | CTP [cytosol] + UTP [mitochondria] <-> CTP [mitochondria] + UTP [cytosol] | several | - | SLC25A36 or SLC25A33 | 25320081
MAR20133 | CMP [mitochondria] + CTP [cytosol] <-> CMP [cytosol] + CTP [mitochondria] | several | - | SLC25A36 | 25320081
MAR20134 | CTP [cytosol] + dCTP [mitochondria] <-> CTP [mitochondria] + dCTP [cytosol] | several | - | SLC25A36 | 25320081
MAR20135 | CTP [cytosol] + dCDP [mitochondria] <-> CTP [mitochondria] + dCDP [cytosol] | several | - | SLC25A36 | 25320081
MAR20136 | CTP [cytosol] + dCMP [mitochondria] <-> CTP [mitochondria] + dCMP [cytosol] | several | - | SLC25A36 | 25320081
MAR20137 | CTP [cytosol] + GTP [mitochondria] <-> CTP [mitochondria] + GTP [cytosol] | several | - | SLC25A36 | 25320081
MAR20138 | CTP [cytosol] + GDP [mitochondria] <-> CTP [mitochondria] + GDP [cytosol] | several | - | SLC25A36 | 25320081
MAR20139 | CTP [cytosol] + GMP [mitochondria] <-> CTP [mitochondria] + GMP [cytosol] | several | - | SLC25A36 | 25320081
MAR20140 | CTP [cytosol] + dGTP [mitochondria] <-> CTP [mitochondria] + dGTP [cytosol] | several | - | SLC25A36 | 25320081
MAR20141 | CTP [cytosol] + dGDP [mitochondria] <-> CTP [mitochondria] + dGDP [cytosol] | several | - | SLC25A36 | 25320081
MAR20142 | CTP [cytosol] + dGMP [mitochondria] <-> CTP [mitochondria] + dGMP [cytosol] | several | - | SLC25A36 | 25320081
MAR20143 | CTP [cytosol] + ITP [mitochondria] <-> CTP [mitochondria] + ITP [cytosol] | several | - | SLC25A36 | 25320081
MAR20144 | CTP [cytosol] + IDP [mitochondria] <-> CTP [mitochondria] + IDP [cytosol] | several | - | SLC25A36 | 25320081
MAR20145 | CTP [cytosol] + IMP [mitochondria] <-> CTP [mitochondria] + IMP [cytosol] | several | - | SLC25A36 | 25320081
MAR20147 | CTP [cytosol] + UDP [mitochondria] <-> CTP [mitochondria] + UDP [cytosol] | several | - | SLC25A36 | 25320081
MAR20148 | CTP [cytosol] + UMP [mitochondria] <-> CTP [mitochondria] + UMP [cytosol] | several | - | SLC25A36 | 25320081
MAR20149 | CTP [cytosol] + dUTP [mitochondria] <-> CTP [mitochondria] + dUTP [cytosol] | several | - | SLC25A36 | 25320081
MAR20150 | CTP [cytosol] + dUDP [mitochondria] <-> CTP [mitochondria] + dUDP [cytosol] | several | - | SLC25A36 | 25320081
MAR20164 | CTP [cytosol] <-> CTP [mitochondria] | several | - | SLC25A36 or SLC25A33 | 25320081
transport of dUDP (cytosol to nucleus) | dUDP [cytosol] <-> dUDP [nucleus] | several | - | - | -
MAR20163 | dUTP [cytosol] + UTP [mitochondria] <-> dUTP [mitochondria] + UTP [cytosol] | several | - | SLC25A33 | 25320081
MAR20153 | dCTP [cytosol] + UTP [mitochondria] <-> dCTP [mitochondria] + UTP [cytosol] | several | - | SLC25A33 | 25320081
MAR20154 | dCDP [cytosol] + UTP [mitochondria] <-> dCDP [mitochondria] + UTP [cytosol] | several | - | SLC25A33 | 25320081
MAR20155 | GTP [cytosol] + UTP [mitochondria] <-> GTP [mitochondria] + UTP [cytosol] | several | - | SLC25A33 | 25320081
MAR20156 | GDP [cytosol] + UTP [mitochondria] <-> GDP [mitochondria] + UTP [cytosol] | several | - | SLC25A33 | 25320081
MAR20157 | dGTP [cytosol] + UTP [mitochondria] <-> dGTP [mitochondria] + UTP [cytosol] | several | - | SLC25A33 | 25320081
MAR20158 | dGDP [cytosol] + UTP [mitochondria] <-> dGDP [mitochondria] + UTP [cytosol] | several | - | SLC25A33 | 25320081
MAR20159 | ITP [cytosol] + UTP [mitochondria] <-> ITP [mitochondria] + UTP [cytosol] | several | - | SLC25A33 | 25320081
transport of ITP (cytosol to mitochondria) | ITP [cytosol] <-> ITP [mitochondria] | several | - | - | -
MAR20160 | dTTP [cytosol] + UTP [mitochondria] <-> dTTP [mitochondria] + UTP [cytosol] | several | - | SLC25A33 | 25320081
Transport of dTTP into Mitochondria | dTTP [cytosol] <-> dTTP [mitochondria] | several | - | SLC25A33 | 25320081
MAR20161 | dTDP [cytosol] + UTP [mitochondria] <-> dTDP [mitochondria] + UTP [cytosol] | several | - | SLC25A33 | 25320081
MAR20162 | UDP [cytosol] + UTP [mitochondria] <-> UDP [mitochondria] + UTP [cytosol] | several | - | SLC25A33 | 25320081
MAR20166 | UTP [cytosol] <-> UTP [mitochondria] | several | - | SLC25A36 or SLC25A33 | 25320081
transport of UMP (cytosol to Golgi apparatus) | UMP [cytosol] -> UMP [Golgi apparatus] | several | - | - | -
transport of UDP-galactose and UMP (cytosol to Golgi apparatus) | UDP-galactose [cytosol] + UMP [Golgi apparatus] <-> UDP-galactose [Golgi apparatus] + UMP [cytosol] | several | - | SLC35B4 | -
transport of UDP-xylose and UMP (cytosol to Golgi apparatus) | UDP-xylose [cytosol] + UMP [Golgi apparatus] <-> UDP-xylose [Golgi apparatus] + UMP [cytosol] | several | - | - | -
transport of UDP-xylose and UMP (cytosol to endoplasmic reticulum) | UDP-xylose [endoplasmic reticulum] + UMP [cytosol] -> UDP-xylose [cytosol] + UMP [endoplasmic reticulum] | several | - | - | 9759482
transport of UDP-glucose and UMP (cytosol to endoplasmic reticulum) | UDP-glucose [cytosol] + UMP [endoplasmic reticulum] <-> UDP-glucose [endoplasmic reticulum] + UMP [cytosol] | several | - | - | 9759482
transport of UDP-glucose (cytosol to endoplasmic reticulum) | UDP-glucose [cytosol] <-> UDP-glucose [endoplasmic reticulum] | several | - | - | 7050120
transport of UDP-glucuronate and UMP (cytosol to endoplasmic reticulum) | UDP-glucuronate [cytosol] + UMP [endoplasmic reticulum] <-> UDP-glucuronate [endoplasmic reticulum] + UMP [cytosol] | several | - | SLC35D1 | 9759482
transport of UDP-glucuronate (cytosol to endoplasmic reticulum) | UDP-glucuronate [cytosol] <-> UDP-glucuronate [endoplasmic reticulum] | several | - | - | 16611737, 18307097
transport of UDP-glucuronate and UMP (cytosol to Golgi apparatus) | UDP-glucuronate [cytosol] + UMP [Golgi apparatus] <-> UDP-glucuronate [Golgi apparatus] + UMP [cytosol] | several | - | - | -
transport of UDP-N-acetyl-D-galactosamine and UMP (cytosol to Golgi apparatus) | UDP-N-acetyl-D-galactosamine [cytosol] + UMP [Golgi apparatus] <-> UDP-N-acetyl-D-galactosamine [Golgi apparatus] + UMP [cytosol] | several | - | SLC35A2 | -
transport of UDP-N-acetylglucosamine and UMP (cytosol to Golgi apparatus) | UDP-N-acetylglucosamine [cytosol] + UMP [Golgi apparatus] <-> UDP-N-acetylglucosamine [Golgi apparatus] + UMP [cytosol] | several | - | SLC35D2 | -
transport of UMP (cytosol to lysosome) | UMP [cytosol] <-> UMP [lysosome] | several | - | - | -
transport of UDP-N-acetyl-D-galactosamine (cytosol to endoplasmic reticulum) | UDP-N-acetyl-D-galactosamine [cytosol] + UMP [endoplasmic reticulum] <-> UDP-N-acetyl-D-galactosamine [endoplasmic reticulum] + UMP [cytosol] | several | - | SLC35D1 | -
transport of UDP-glucose and UMP (cytosol to Golgi apparatus) | UDP-glucose [cytosol] + UMP [Golgi apparatus] <-> UDP-glucose [Golgi apparatus] + UMP [cytosol] | several | - | SLC35D2 | -
transport of UMP (cytosol to endoplasmic reticulum) | UMP [cytosol] <-> UMP [endoplasmic reticulum] | several | - | - | -
transport of UDP-N-acetylglucosamine and UMP (cytosol to endoplasmic reticulum) | UDP-N-acetylglucosamine [cytosol] + UMP [endoplasmic reticulum] -> UDP-N-acetylglucosamine [endoplasmic reticulum] + UMP [cytosol] | several | - | SLC35D2 | 12759756, 17466261, 9759482
transport of UDP-galactose and UMP (cytosol to endoplasmic reticulum) | UDP-galactose [cytosol] + UMP [endoplasmic reticulum] -> UDP-galactose [endoplasmic reticulum] + UMP [cytosol] | several | - | SLC35A2 | 12759756
Transport of IMP | IMP [extracellular] <-> IMP [cytosol] | several | - | - | -
transport of IDP (cytosol to nucleus) | IDP [cytosol] <-> IDP [nucleus] | several | - | - | -
transport of ITP (cytosol to nucleus) | ITP [cytosol] <-> ITP [nucleus] | several | - | - | -
transport of ITP (cytosol to extracellular) | ITP [cytosol] <-> ITP [extracellular] | several | - | - | -
transport of dGMP (cytosol to lysosome) | dGMP [cytosol] <-> dGMP [lysosome] | several | - | - | -
transport of dGMP (cytosol to nucleus) | dGMP [cytosol] <-> dGMP [nucleus] | several | - | - | -
transport of dGTP (cytosol to nucleus) | dGTP [cytosol] <-> dGTP [nucleus] | several | - | - | -
transport of GMP (cytosol to Golgi apparatus) | GMP [cytosol] <-> GMP [Golgi apparatus] | several | - | - | -
transport of GDP-L-fucose and GMP (cytosol to Golgi apparatus) | GDP-L-fucose [cytosol] + GMP [Golgi apparatus] <-> GDP-L-fucose [Golgi apparatus] + GMP [cytosol] | several | - | SLC35C1 | -
transport of GMP (cytosol to lysosome) | GMP [cytosol] <-> GMP [lysosome] | several | - | - | -
transport of GMP (cytosol to nucleus) | GMP [cytosol] <-> GMP [nucleus] | several | - | - | -
transport of dCMP (cytosol to lysosome) | dCMP [cytosol] <-> dCMP [lysosome] | several | - | - | -
Transport of dCMP | dCMP [extracellular] <-> dCMP [cytosol] | several | - | - | -
DCMPtm | dCMP [mitochondria] <-> dCMP [cytosol] | several | - | - | -
transport of dCTP (cytosol to nucleus) | dCTP [cytosol] <-> dCTP [nucleus] | several | - | - | -
alpha-D-Glucose 6-phosphate ketol-isomerase | glucose-6-phosphate [cytosol] <-> glucose-6-phosphate [endoplasmic reticulum] | several | - | SLC37A4 | 11879177, 12062448
transport of malonate (cytosol to mitochondria) | malonate [cytosol] + Pi [mitochondria] -> malonate [mitochondria] + Pi [cytosol] | several | - | SLC25A10 | 14598172, 10585886, 4424886, 4441366, 5099217, 8329439
transport of NH3 (cytosol to extracellular) | NH3 [cytosol] <-> NH3 [extracellular] | several | - | RHAG or RHBG or RHCG | 3888072, 24077989
transport of NH3 (cytosol to mitochondria) | NH3 [cytosol] <-> NH3 [mitochondria] | several | - | - | 3888072, 3735402, 20132793, 34292591
transport of ribose-5-phosphate (cytosol to endoplasmic reticulum) | ribose-5-phosphate [cytosol] <-> ribose-5-phosphate [endoplasmic reticulum] | several | - | - | -
transport of ribulose-5-phosphate (cytosol to endoplasmic reticulum) | ribulose-5-phosphate [cytosol] <-> ribulose-5-phosphate [endoplasmic reticulum] | several | - | - | 16756494
transport of uracil (cytosol to extracellular) | uracil [cytosol] <-> uracil [extracellular] | several | - | SLC29A2 | 12838422, 168203, 3728675, 8438778, 12006583, 14747464, 16595656, 17187757, 17279066, 6778226, 7479738, 7419607, 1260500
transport of H2O (cytosol to endoplasmic reticulum) | H2O [cytosol] <-> H2O [endoplasmic reticulum] | several | - | - | 3888072, 4684694
transport of H2O (cytosol to extracellular) | H2O [cytosol] <-> H2O [extracellular] | several | - | AQP6 or SLC5A1 or AQP8 or AQP10 or AQP5 or AQP7 or AQP3 or AQP2 or AQP4 or AQP1 | 3888072, 4684694
transport of H2O (cytosol to lysosome) | H2O [cytosol] -> H2O [lysosome] | several | - | - | 3888072, 4684694
transport of H2O (cytosol to mitochondria) | H2O [cytosol] <-> H2O [mitochondria] | several | - | AQP8 | 3888072, 4684694
transport of H2O (cytosol to peroxisome) | H2O [cytosol] <-> H2O [peroxisome] | several | - | - | 3888072, 4684694
transport of H2O (cytosol to Golgi apparatus) | H2O [cytosol] <-> H2O [Golgi apparatus] | several | - | - | -
transport of H2O (cytosol to nucleus) | H2O [cytosol] <-> H2O [nucleus] | several | - | - | -
transport of O2 (cytosol to endoplasmic reticulum) | O2 [cytosol] <-> O2 [endoplasmic reticulum] | several | - | - | -
transport of O2 (cytosol to extracellular) | O2 [cytosol] <-> O2 [extracellular] | several | - | - | -
transport of O2 (cytosol to mitochondria) | O2 [cytosol] <-> O2 [mitochondria] | several | - | - | -